One subsystem of E. coli iJR904 (bioasp/meneco-pp), a genome-scale metabolic model of an organism or community that the file does not name: 34 reactions.
The model file names no subsystems; reactions are grouped by the subsystem or pathway that their identifiers have in BiGG, VMH, KEGG or MetaCyc, so a group may be only a fragment of its pathway.

1. Acetyl-CoA acyltransferase (hexadecanoyl-CoA), (r)
   3oodcoa + CoA ⇌ Palmitoyl-CoA (n-C16:0CoA) + Acetyl-CoA  (cytosol)

2. Acetyl-CoA C-acetyltransferase, EC 2.3.1.9
   2 Acetyl-CoA ⇌ CoA + Acetoacetyl-CoA  (cytosol)

3. 3-hydroxyacyl-CoA dehydrogenase (acetoacetyl-CoA), EC 1.1.1.35
   Acetoacetyl-CoA + H+ + NADH ⇌ NAD+ + (S)-3-Hydroxybutanoyl-CoA  (cytosol)

4. 3-hydroxyacyl-CoA dehydratase (3-hydroxybutanoyl-CoA), EC 4.2.1.150, 4.2.1.17, 4.2.1.55
   (S)-3-Hydroxybutanoyl-CoA ⇌ H2O + Crotonoyl-CoA  (cytosol)

5. Acyl-CoA dehydrogenase (butanoyl-CoA), EC 1.3.3.6, 1.3.8.1, 1.3.8.7
   Butanoyl-CoA + FAD ⇌ FADH2 + Crotonoyl-CoA  (cytosol)

6. Acetyl-CoA C-acyltransferase (butanoyl-CoA) (r), EC 2.3.1.16, 2.3.1.9
   Acetyl-CoA + Butanoyl-CoA ⇌ CoA + 3-Oxohexanoyl-CoA  (cytosol)

7. Acetyl-CoA C-acyltransferase (hexanoyl-CoA) (r), EC 2.3.1.9
   Acetyl-CoA + Hexanoyl-CoA (n-C6:0CoA) ⇌ 3-Oxooctanoyl-CoA + CoA  (cytosol)

8. 3-hydroxyacyl-CoA dehydrogenase (3-oxooctanoyl-CoA), EC 1.1.1.211, 1.1.1.35
   3-Oxooctanoyl-CoA + H+ + NADH ⇌ NAD+ + (S)-3-Hydroxyoctanoyl-CoA  (cytosol)

9. 3-hydroxyacyl-CoA dehydratase (3-hydroxyoctanoyl-CoA), EC 4.2.1.17, 4.2.1.74
   (S)-3-Hydroxyoctanoyl-CoA ⇌ Trans-Oct-2-enoyl-CoA + H2O  (cytosol)

10. Acyl-CoA dehydrogenase (octanoyl-CoA), EC 1.3.3.6, 1.3.8.7, 1.3.8.8
   FAD + Octanoyl-CoA (n-C8:0CoA) ⇌ Trans-Oct-2-enoyl-CoA + FADH2  (cytosol)

11. Acetyl-CoA C-acyltransferase (octanoyl-CoA) (r), EC 2.3.1.16, 2.3.1.9
   Acetyl-CoA + Octanoyl-CoA (n-C8:0CoA) ⇌ 3-Oxodecanoyl-CoA + CoA  (cytosol)

12. 3-hydroxyacyl-CoA dehydrogenase (3-oxodecanoyl-CoA), EC 1.1.1.211, 1.1.1.35
   3-Oxodecanoyl-CoA + H+ + NADH ⇌ NAD+ + (S)-3-Hydroxydecanoyl-CoA  (cytosol)

13. 3-hydroxyacyl-CoA dehydratase (3-hydroxydecanoyl-CoA), EC 4.2.1.17, 4.2.1.74
   (S)-3-Hydroxydecanoyl-CoA ⇌ H2O + Trans-Dec-2-enoyl-CoA  (cytosol)

14. Acetyl-CoA C-acyltransferase (dodecanoyl-CoA) (r), EC 2.3.1.16, 2.3.1.9
   Acetyl-CoA + Dodecanoyl-CoA (n-C12:0CoA) ⇌ 3-Oxotetradecanoyl-CoA + CoA  (cytosol)

15. 3-hydroxyacyl-CoA dehydrogenase (3-oxotetradecanoyl-CoA), EC 1.1.1.211, 1.1.1.35
   3-Oxotetradecanoyl-CoA + H+ + NADH ⇌ NAD+ + (S)-3-Hydroxytetradecanoyl-CoA  (cytosol)

16. 3-hydroxyacyl-CoA dehydratase (3-hydroxytetradecanoyl-CoA), EC 4.2.1.17, 4.2.1.74
   (S)-3-Hydroxytetradecanoyl-CoA ⇌ H2O + Trans-Tetradec-2-enoyl-CoA  (cytosol)

17. Acyl-CoA dehydrogenase (tetradecanoyl-CoA), EC 1.3.3.6, 1.3.8.7, 1.3.8.8
   FAD + Tetradecanoyl-CoA (n-C14:0CoA) ⇌ FADH2 + Trans-Tetradec-2-enoyl-CoA  (cytosol)

18. Acetyl-CoA C-acyltransferase (tetradecanoyl-CoA) (r), EC 2.3.1.155, 2.3.1.16, 2.3.1.9
   Acetyl-CoA + Tetradecanoyl-CoA (n-C14:0CoA) ⇌ 3-Oxohexadecanoyl-CoA + CoA  (cytosol)

19. 3-hydroxyacyl-CoA dehydrogenase (3-oxohexadecanoyl-CoA), EC 1.1.1.211, 1.1.1.35
   3-Oxohexadecanoyl-CoA + H+ + NADH ⇌ (S)-3-Hydroxyhexadecanoyl-CoA + NAD+  (cytosol)

20. 3-hydroxyacyl-CoA dehydratase (3-hydroxyhexadecanoyl-CoA), EC 4.2.1.17, 4.2.1.74
   (S)-3-Hydroxyhexadecanoyl-CoA ⇌ Trans-Hexadec-2-enoyl-CoA + H2O  (cytosol)

21. Acyl-CoA dehydrogenase (hexadecanoyl-CoA), EC 1.3.3.6, 1.3.8.7, 1.3.8.8
   FAD + Palmitoyl-CoA (n-C16:0CoA) ⇌ FADH2 + Trans-Hexadec-2-enoyl-CoA  (cytosol)

22. 3-cis-2-trans-enoyl-CoA isomerase, EC 5.3.3.8
   Hexadecenoyl-CoA (n-C16:1CoA) ⇌ Trans-Hexadec-2-enoyl-CoA  (cytosol)

23. Acetyl-CoA carboxylase, EC 6.4.1.2
   Acetyl-CoA + ATP C10H12N5O13P3 + Bicarbonate → ADP C10H12N5O10P2 + Malonyl CoA C24H33N7O19P3S + H+ + Phosphate  (cytosol)

24. Malonyl-CoA-ACP transacylase, EC 2.3.1.-, 2.3.1.0, 2.3.1.39
   ACP + Malonyl CoA C24H33N7O19P3S ⇌ Malonyl-[acyl-carrier protein] + CoA  (cytosol)

25. Beta-ketoacyl-ACP synthase, EC 2.3.1.-, 2.3.1.179, 2.3.1.180
   Acetyl-ACP + H+ + Malonyl-[acyl-carrier protein] → CO2 + ACP + Acetoacetyl-ACP  (cytosol)

26. Acetyl-CoA ACP transacylase, EC 2.3.1.-, 2.3.1.179, 2.3.1.180
   ACP + Acetyl-CoA ⇌ Acetyl-ACP + CoA  (cytosol)

27. Malonyl-ACP decarboxylase, EC 2.3.1, 4.1.1.87
   H+ + Malonyl-[acyl-carrier protein] → CO2 + Acetyl-ACP  (cytosol)

28. Acyl-CoA dehydrogenase (hexanoyl-CoA), EC 1.3.99.3
   FAD + Hexanoyl-CoA (n-C6:0CoA) ⇌ FADH2 + Trans-Hex-2-enoyl-CoA  (cytosol)

29. Acyl-CoA dehydrogenase (dodecanoyl-CoA), EC 1.3.3.6, 1.3.8.7, 1.3.8.8
   Dodecanoyl-CoA (n-C12:0CoA) + FAD ⇌ FADH2 + Trans-Dodec-2-enoyl-CoA  (cytosol)

30. Acyl-CoA dehydrogenase (octadecanoyl-CoA)
   FAD + Stearoyl-CoA (n-C18:0CoA) ⇌ FADH2 + Trans-Octadec-2-enoyl-CoA  (cytosol)

31. 3-cis-2-trans-enoyl-CoA isomerase, EC 5.3.3.8
   Octadecenoyl-CoA (n-C18:1CoA) ⇌ Trans-Octadec-2-enoyl-CoA  (cytosol)

32. 3-hydroxyacyl-CoA dehydratase (3-hydroxyoctadecanoyl-CoA), EC 4.2.1.134, 4.2.1.17
   (S)-3-Hydroxyoctadecanoyl-CoA ⇌ Trans-Octadec-2-enoyl-CoA + H2O  (cytosol)

33. 3-hydroxyacyl-CoA dehydrogenase (3-oxododecanoyl-CoA), EC 1.1.1.211, 1.1.1.35
   3-Oxododecanoyl-CoA + H+ + NADH ⇌ NAD+ + (S)-3-Hydroxydodecanoyl-CoA  (cytosol)

34. 3-hydroxyacyl-CoA dehydrogenase (3-oxooctadecanoyl-CoA), peroxisomal, EC 1.1.1.35
   3oodcoa + H+ + NADH ⇌ NAD+ + (S)-3-Hydroxyoctadecanoyl-CoA  (cytosol)

Subsystem: Membrane Lipid Metabolism